AGORA2 Clostridiaceae nov ERR2230154: Unassigned
Organism: Clostridiaceae nov ERR2230154
3 reactions and 4 genes.

reaction | equation | compartment | EC | gene rule | PMID
ATP:(R)-Glycerate 3-Phosphotransferase Ec:2.7.1.31 | ATP + D-glycerate -> 3-Phospho-D-glycerate + ADP + H+ | cytosol | 2.7.1.31 | ERR2230154.contigs.RAST.CDS.469 or ERR2230154.contigs.RAST.CDS.470 or ERR2230154.contigs.RAST.CDS.3037 | -
Isocitrate:NADP+ Oxidoreductase (Decarboxylating) Ec:1.1.1.42 | Isocitrate + NADP+ <-> oxalatosuccinate(3-) + H+ + NADPH | cytosol | 1.1.1.42 | ERR2230154.contigs.RAST.CDS.2334 | -
Oxalosuccinate:NADP+ Oxidoreductase (Decarboxylating) Ec:1.1.1.42 | oxalatosuccinate(3-) + H+ -> 2-Oxoglutarate + CO2 | cytosol | 1.1.1.42 | ERR2230154.contigs.RAST.CDS.2334 | -

Genes: ERR2230154.contigs.RAST.CDS.2334, ERR2230154.contigs.RAST.CDS.469, ERR2230154.contigs.RAST.CDS.470, ERR2230154.contigs.RAST.CDS.3037